# Cardiolipin Biosynthesis CL(22:5(4Z,7Z,10Z,13Z,16Z)/16:0/22:5(4Z,7Z,10Z,13Z,16Z)/18:1(11Z)) (SMP0072244, PW073260)

Organism: Mus musculus
Category: Metabolite Pathway / Metabolic
Propagated by homology from SMP0029825

## Description
Cardiolipin (CL) is an important component of the inner mitochondrial membrane where it constitutes about 20% of the total lipid composition. It is essential for the optimal function of numerous enzymes that are involved in mitochondrial energy metabolism (Wikipedia). Cardiolipin biosynthesis occurs mainly in the mitochondria, but there also exists an alternative synthesis route for CDP-diacylglycerol that takes place in the endoplasmic reticulum. This second route may supplement this pathway. All membrane-localized enzymes are coloured dark green in the image. First, dihydroxyacetone phosphate (or glycerone phosphate) from glycolysis is used by the cytosolic enzyme glycerol-3-phosphate dehydrogenase [NAD(+)] to synthesize sn-glycerol 3-phosphate. Second, the mitochondrial outer membrane enzyme glycerol-3-phosphate acyltransferase esterifies an acyl-group to the sn-1 position of sn-glycerol 3-phosphate to form 1-acyl-sn-glycerol 3-phosphate (lysophosphatidic acid or LPA). Third, the enzyme 1-acyl-sn-glycerol-3-phosphate acyltransferase converts LPA into phosphatidic acid (PA or 1,2-diacyl-sn-glycerol 3-phosphate) by esterifying an acyl-group to the sn-2 position of the glycerol backbone. PA is then transferred to the inner mitochondrial membrane to continue cardiolipin synthesis. Fourth, magnesium-dependent phosphatidate cytidylyltransferase catalyzes the conversion of PA into CDP-diacylglycerol. Fifth, CDP-diacylglycerol--glycerol-3-phosphate 3-phosphatidyltransferase synthesizes phosphatidylglycerophosphate (PGP). Sixth, phosphatidylglycerophosphatase and protein-tyrosine phosphatase dephosphorylates PGP to form phosphatidylglycerol (PG). Last, cardiolipin synthase catalyzes the synthesis of cardiolipin by transferring a phosphatidyl group from a second CDP-diacylglycerol to PG. It requires a divalent metal cation cofactor.

## Proteins
Glycerol-3-phosphate acyltransferase 1, mitochondrial (Gpam, Q61586); Phosphatidylglycerophosphatase and protein-tyrosine phosphatase 1 (Ptpmt1, Q66GT5); CDP-diacylglycerol--glycerol-3-phosphate 3-phosphatidyltransferase, mitochondrial (Pgs1, Q8BHF7); Phosphatidate cytidylyltransferase 2 (Cds2, Q99L43); 1-acyl-sn-glycerol-3-phosphate acyltransferase epsilon (Agpat5, Q9D1E8); Cardiolipin synthase (CMP-forming) (Crls1, Q80ZM8); Glycerol-3-phosphate dehydrogenase [NAD(+)], cytoplasmic (Gpd1, P13707)

## Metabolites
CDP-DG(22:5(4Z,7Z,10Z,13Z,16Z)/16:0); CDP-DG(22:5(4Z,7Z,10Z,13Z,16Z)/18:1(11Z)); CL(22:5(4Z,7Z,10Z,13Z,16Z)/16:0/22:5(4Z,7Z,10Z,13Z,16Z)/18:1(11Z)); Coenzyme A; Cytidine monophosphate; Cytidine triphosphate; Dihydroxyacetone phosphate; Glycerol 3-phosphate; Hydrogen Ion; LPA(22:5(4Z,7Z,10Z,13Z,16Z)/0:0); NAD; NADH; Osbondoyl-CoA; PA(22:5(4Z,7Z,10Z,13Z,16Z)/16:0); PG(22:5(4Z,7Z,10Z,13Z,16Z)/16:0); PGP(22:5(4Z,7Z,10Z,13Z,16Z)/16:0); Palmityl-CoA; Phosphate; Pyrophosphate; Water

## Reactions
1. NADH + Dihydroxyacetone phosphate + Hydrogen Ion => NAD + Glycerol 3-phosphate; catalyst: Glycerol-3-phosphate dehydrogenase [NAD(+)], cytoplasmic (Gpd1)
2. Osbondoyl-CoA + Glycerol 3-phosphate => Coenzyme A + LPA(22:5(4Z,7Z,10Z,13Z,16Z)/0:0); catalyst: Glycerol-3-phosphate acyltransferase 1, mitochondrial (Gpam)
3. Palmityl-CoA + LPA(22:5(4Z,7Z,10Z,13Z,16Z)/0:0) => Coenzyme A + PA(22:5(4Z,7Z,10Z,13Z,16Z)/16:0); catalyst: 1-acyl-sn-glycerol-3-phosphate acyltransferase epsilon (Agpat5)
4. Transport: PA(22:5(4Z,7Z,10Z,13Z,16Z)/16:0) [Mitochondrial Outer Membrane] => PA(22:5(4Z,7Z,10Z,13Z,16Z)/16:0) [Mitochondrial Inner Membrane]
5. Cytidine triphosphate + PA(22:5(4Z,7Z,10Z,13Z,16Z)/16:0) => Pyrophosphate + CDP-DG(22:5(4Z,7Z,10Z,13Z,16Z)/16:0); catalyst: Phosphatidate cytidylyltransferase 2 (Cds2); EC 2.7.7.41
6. Glycerol 3-phosphate + CDP-DG(22:5(4Z,7Z,10Z,13Z,16Z)/16:0) => Cytidine monophosphate + PGP(22:5(4Z,7Z,10Z,13Z,16Z)/16:0); catalyst: CDP-diacylglycerol--glycerol-3-phosphate 3-phosphatidyltransferase, mitochondrial (Pgs1); EC 2.7.8.5
7. Water + PGP(22:5(4Z,7Z,10Z,13Z,16Z)/16:0) => PG(22:5(4Z,7Z,10Z,13Z,16Z)/16:0) + Phosphate; catalyst: Phosphatidylglycerophosphatase and protein-tyrosine phosphatase 1 (Ptpmt1)
8. PG(22:5(4Z,7Z,10Z,13Z,16Z)/16:0) + CDP-DG(22:5(4Z,7Z,10Z,13Z,16Z)/18:1(11Z)) => Cytidine monophosphate + CL(22:5(4Z,7Z,10Z,13Z,16Z)/16:0/22:5(4Z,7Z,10Z,13Z,16Z)/18:1(11Z)); catalyst: Cardiolipin synthase (CMP-forming) (Crls1)

## Linked pathways
Glycolysis via Dihydroxyacetone phosphate

## References
PMID 22409430